Tryptophan metabolism in Streptococcus pneumoniae CGSP14
Subsystem of AGORA2 Streptococcus pneumoniae CGSP14, a genome-scale metabolic model of Streptococcus pneumoniae CGSP14, version 2.01. It holds 8 reactions and 11 genes.

- chorismate + L-glutamine -> anthranilate + L-glutamate + proton + Pyruvate in the cytosol. anthranilate synthase (EC 4.1.3.27), encoded by 516950.5.1926_2.peg or 516950.5.1927_1.peg.
- anthranilate + 5-Phospho-alpha-D-ribose 1-diphosphate -> Diphosphate + N-(5-Phospho-D-ribosyl)anthranilate in the cytosol. anthranilate phosphoribosyltransferase (EC 2.4.2.18), encoded by 516950.5.1925_5.peg.
- N-(5-Phospho-D-ribosyl)anthranilate <-> 1-(2-Carboxyphenylamino)-1-deoxy-D-ribulose 5-phosphate in the cytosol. phosphoribosylanthranilate isomerase (EC 5.3.1.24), encoded by 516950.5.1923_6.peg.
- 1-(2-Carboxyphenylamino)-1-deoxy-D-ribulose 5-phosphate + proton -> C-(3-Indolyl)-glycerol 3-phosphate + Carbon dioxide + Water in the cytosol. indole-3-glycerol-phosphate synthase (EC 4.1.1.48), encoded by 516950.5.1924_9.peg.
- C-(3-Indolyl)-glycerol 3-phosphate + L-serine -> Glyceraldehyde 3-phosphate + Water + L-tryptophan in the cytosol. tryptophan synthase (indoleglycerol phosphate) (EC 4.2.1.20), encoded by 516950.5.1921_10.peg or 516950.5.1922_11.peg.
- C-(3-Indolyl)-glycerol 3-phosphate <-> Glyceraldehyde 3-phosphate + Indole in the cytosol. (1S,2R)-1-C-(indol-3-yl)glycerol 3-phosphate (EC 4.2.1.20), encoded by SPCG_RS09300 and SPCG_RS09295.
- Indole + L-serine -> Water + L-tryptophan in the cytosol. tryptophan synthase (indole) (EC 4.2.1.122, 4.2.1.20), encoded by SPCG_RS09300 and SPCG_RS09295.
- chorismate + Ammonium -> anthranilate + Water + proton + Pyruvate in the cytosol. anthranilate synthase 2 (EC 4.1.3.27), encoded by SPCG_RS09320 and SPCG_RS09325.